inosine-5'-phosphatebiosynthesisII, inosine-5'-phosphatebiosynthesisI in an organism or community that the file does not name
Subsystem of PlantCoreMetabolism v2.1.0 (corihart/Thesis_code), a genome-scale metabolic model of an organism or community that the file does not name. It holds 4 reactions.

- L-ASPARTATE + PHOSPHORIBOSYL-CARBOXY-AMINOIMIDAZOLE + ATP -> P-RIBOSYL-4-SUCCCARB-AMINOIMIDAZOLE + Pi + ADP + 2 H+ in the plastid. SAICARSYN-RXN:Phosphoribosylaminoimidazole-succinocarboxamide synthetase (EC 6.3.2.6), no gene assigned.
- P-RIBOSYL-4-SUCCCARB-AMINOIMIDAZOLE -> Fumarate + AICAR in the plastid. AICARSYN-RXN:Adenylosuccinate lyase (EC 4.3.2.2), no gene assigned.
- 10-FORMYL-THF + AICAR + H+ -> Tetrahydrofolate + PHOSPHORIBOSYL-FORMAMIDO-CARBOXAMIDE in the plastid. AICARTRANSFORM-RXN:Phosphoribosylaminoimidazolecarboxamide formyltransferase (EC 2.1.2.3), no gene assigned.
- PHOSPHORIBOSYL-FORMAMIDO-CARBOXAMIDE -> H2O + IMP in the plastid. IMPCYCLOHYDROLASE-RXN:NIL (EC 3.5.4.10), no gene assigned.